Pathway: Biosynthesis of cofactors - Halobacterium sp. DL1
KEGG pathway hdl01240
Organism: Halobacterium sp. DL1 (Prokaryotes > Archaea > Methanobacteriota > Halobacterium)
Projected from a reference pathway through KEGG orthologs, so not all of it need apply to this organism.
Class: Pathway map

De novo pyrimidine biosynthesis, glutamine (+ PRPP) => UMP (module M00051, complete in this genome)
(1) L-Glutamine => Carbamoyl phosphate. 2 ATP + L-Glutamine + HCO3- + H2O <=> 2 ADP + Orthophosphate + L-Glutamate + Carbamoyl phosphate (R00575, EC 6.3.5.5). Catalysed by carbamoyl-phosphate synthase large subunit: HALDL1_14100; carbamoyl-phosphate synthase small subunit: HALDL1_14110.
(2) Carbamoyl phosphate => N-Carbamoyl-L-aspartate. Carbamoyl phosphate + L-Aspartate <=> Orthophosphate + N-Carbamoyl-L-aspartate (R01397, EC 2.1.3.2). Catalysed by aspartate carbamoyltransferase catalytic subunit: HALDL1_09900; aspartate carbamoyltransferase regulatory subunit: HALDL1_09895.
(3) N-Carbamoyl-L-aspartate => (S)-Dihydroorotate. (S)-Dihydroorotate + H2O <=> N-Carbamoyl-L-aspartate (R01993, EC 3.5.2.3). Catalysed by dihydroorotase: HALDL1_02775.
(4) (S)-Dihydroorotate => Orotate. (S)-Dihydroorotate + Quinone <=> Orotate + Hydroquinone (R01868, EC 1.3.5.2). Catalysed by dihydroorotate dehydrogenase: HALDL1_02475.
(5) Orotate + 5-Phospho-alpha-D-ribose 1-diphosphate => Orotidine 5'-phosphate. Orotidine 5'-phosphate + Diphosphate <=> Orotate + 5-Phospho-alpha-D-ribose 1-diphosphate (R01870, EC 2.4.2.10). Catalysed by orotate phosphoribosyltransferase: HALDL1_15480.
(6) Orotidine 5'-phosphate => UMP. Orotidine 5'-phosphate <=> UMP + CO2 (R00965, EC 4.1.1.23). Catalysed by orotidine-5'-phosphate decarboxylase: HALDL1_13180.

F420 biosynthesis, archaea (module M00378, complete in this genome)
(1) 5-Amino-6-(1-D-ribitylamino)uracil => 5-Amino-5-(4-hydroxybenzyl)-6-(D-ribitylimino)-5,6-dihydrouracil. 5-Amino-6-(1-D-ribitylamino)uracil + L-Tyrosine + S-Adenosyl-L-methionine <=> 5-Amino-5-(4-hydroxybenzyl)-6-(D-ribitylimino)-5,6-dihydrouracil + Iminoglycine + L-Methionine + 5'-Deoxyadenosine (R12161, EC 2.5.1.147). Catalysed by 5-amino-6-(D-ribitylamino)uracil---L-tyrosine 4-hydroxyphenyl transferase: HALDL1_14670.
(2) 5-Amino-5-(4-hydroxybenzyl)-6-(D-ribitylimino)-5,6-dihydrouracil => 7,8-Didemethyl-8-hydroxy-5-deazariboflavin. 5-Amino-5-(4-hydroxybenzyl)-6-(D-ribitylimino)-5,6-dihydrouracil + S-Adenosyl-L-methionine <=> 7,8-Didemethyl-8-hydroxy-5-deazariboflavin + Ammonia + L-Methionine + 5'-Deoxyadenosine (R12162, EC 4.3.1.32). Catalysed by 7,8-didemethyl-8-hydroxy-5-deazariboflavin synthase: HALDL1_14660.
(3) New starting compound: (2S)-2-Phospholactate => (2S)-Lactyl-2-diphospho-5'-guanosine. (2S)-2-Phospholactate + GTP <=> (2S)-Lactyl-2-diphospho-5'-guanosine + Diphosphate (R09397, EC 2.7.7.68). Catalysed by 2-phospho-L-lactate/phosphoenolpyruvate guanylyltransferase: HALDL1_14650.
(4) (2S)-Lactyl-2-diphospho-5'-guanosine + 7,8-Didemethyl-8-hydroxy-5-deazariboflavin => Coenzyme F420-0. 7,8-Didemethyl-8-hydroxy-5-deazariboflavin + (2S)-Lactyl-2-diphospho-5'-guanosine <=> Coenzyme F420-0 + GMP (R09398, EC 2.7.8.28). Catalysed by LPPG:FO 2-phospho-L-lactate transferase: HALDL1_12565.
(5) Coenzyme F420-0 => Coenzyme F420-1. Coenzyme F420-0 + GTP + L-Glutamate <=> Coenzyme F420-1 + GDP + Orthophosphate (R09399, EC 6.3.2.31). Catalysed by coenzyme F420-0:L-glutamate ligase / coenzyme F420-1:gamma-L-glutamate ligase: HALDL1_03005.
(6) Coenzyme F420-1 => Coenzyme F420. Coenzyme F420-1 + GTP + L-Glutamate <=> Coenzyme F420 + GDP + Orthophosphate (R09400, EC 6.3.2.34). Catalysed by coenzyme F420-0:L-glutamate ligase / coenzyme F420-1:gamma-L-glutamate ligase: HALDL1_03005.

Pyrimidine ribonucleotide biosynthesis, UMP => UDP/UTP,CDP/CTP (module M00052, complete in this genome)
(1) UMP <=> UDP. ATP + UMP <=> ADP + UDP (R00158, EC 2.7.4.22). Catalysed by uridylate kinase: HALDL1_14995.
(2) UDP <=> UTP. ATP + UDP <=> ADP + UTP (R00156, EC 2.7.4.6). Catalysed by nucleoside-diphosphate kinase: HALDL1_11770.
(3) UTP => CTP. ATP + UTP + Ammonia <=> ADP + Orthophosphate + CTP (R00571, EC 6.3.4.2). Catalysed by CTP synthase: pyrG (HALDL1_14175). Alternatively: ATP + UTP + L-Glutamine + H2O <=> ADP + Orthophosphate + CTP + L-Glutamate (R00573, EC 6.3.4.2). Catalysed by CTP synthase: pyrG.
(4) CTP <=> CDP. ATP + CDP <=> ADP + CTP (R00570, EC 2.7.4.6). Catalysed by nucleoside-diphosphate kinase: HALDL1_11770.

Molybdenum cofactor biosynthesis, GTP => molybdenum cofactor (module M00880, complete in this genome)
(1) GTP => (8S)-3',8-Cyclo-7,8-dihydroguanosine 5'-triphosphate. GTP + S-Adenosyl-L-methionine + Reduced acceptor <=> (8S)-3',8-Cyclo-7,8-dihydroguanosine 5'-triphosphate + 5'-Deoxyadenosine + L-Methionine + Acceptor (R09394, EC 4.1.99.22). Catalysed by GTP 3',8-cyclase: HALDL1_11615.
(2) (8S)-3',8-Cyclo-7,8-dihydroguanosine 5'-triphosphate => Precursor Z. (8S)-3',8-Cyclo-7,8-dihydroguanosine 5'-triphosphate + H2O <=> Precursor Z + Diphosphate (R11372, EC 4.6.1.17). Catalysed by cyclic pyranopterin monophosphate synthase: HALDL1_09815.
(3) Precursor Z => Molybdopterin. Precursor Z + 2 Thiocarboxy-[sulfur-carrier protein] <=> Molybdopterin + 2 Sulfur-carrier protein (R09395, EC 2.8.1.12). Catalysed by molybdopterin synthase catalytic subunit: HALDL1_14990.
(4) Molybdopterin => Adenylated molybdopterin. ATP + Molybdopterin <=> Diphosphate + Adenylated molybdopterin (R09726, EC 2.7.7.75). Catalysed by molybdopterin adenylyltransferase: HALDL1_14140.
(5) Adenylated molybdopterin => Molybdoenzyme molybdenum cofactor. Adenylated molybdopterin + Molybdate <=> Molybdoenzyme molybdenum cofactor + AMP + H2O (R09735, EC 2.10.1.1). Catalysed by molybdopterin molybdotransferase: HALDL1_11535.

Adenine ribonucleotide biosynthesis, IMP => ADP,ATP (module M00049, complete in this genome)
(1) IMP => N6-(1,2-Dicarboxyethyl)-AMP. GTP + IMP + L-Aspartate <=> GDP + Orthophosphate + N6-(1,2-Dicarboxyethyl)-AMP (R01135, EC 6.3.4.4). Catalysed by adenylosuccinate synthase: HALDL1_10865.
(2) N6-(1,2-Dicarboxyethyl)-AMP => AMP. N6-(1,2-Dicarboxyethyl)-AMP <=> Fumarate + AMP (R01083, EC 4.3.2.2). Catalysed by adenylosuccinate lyase: HALDL1_06240.
(3) AMP => ADP. ATP + AMP <=> 2 ADP (R00127, EC 2.7.4.3). Catalysed by adenylate kinase: HALDL1_13430; adenylate kinase: HALDL1_11165.
(4) ADP => ATP. ATP + NDP <=> ADP + Nucleoside triphosphate (R00331, EC 2.7.4.6). Catalysed by nucleoside-diphosphate kinase: HALDL1_11770.

Siroheme biosynthesis, glutamyl-tRNA => siroheme (module M00846, partly present)
(1) L-Glutamyl-tRNA(Glu) => (S)-4-Amino-5-oxopentanoate. L-Glutamyl-tRNA(Glu) + NADPH + H+ <=> (S)-4-Amino-5-oxopentanoate + tRNA(Glu) + NADP+ (R04109, EC 1.2.1.70). Catalysed by glutamyl-tRNA reductase: HALDL1_13865.
(2) (S)-4-Amino-5-oxopentanoate => 5-Aminolevulinate. 5-Aminolevulinate <=> (S)-4-Amino-5-oxopentanoate (R02272, EC 5.4.3.8). Catalysed by glutamate-1-semialdehyde 2,1-aminomutase: HALDL1_16305.
(3) 5-Aminolevulinate => Porphobilinogen. 2 5-Aminolevulinate <=> Porphobilinogen + 2 H2O (R00036, EC 4.2.1.24). Catalysed by porphobilinogen synthase: HALDL1_16280.
(4) Porphobilinogen => Hydroxymethylbilane. 4 Porphobilinogen + H2O <=> Hydroxymethylbilane + 4 Ammonia (R00084, EC 2.5.1.61). Catalysed by hydroxymethylbilane synthase: HALDL1_16315.
(5) Hydroxymethylbilane => Uroporphyrinogen III. Hydroxymethylbilane <=> Uroporphyrinogen III + H2O (R03165, EC 4.2.1.75). Catalysed by uroporphyrinogen-III synthase: HALDL1_16325.
(6) Uroporphyrinogen III => Precorrin 2. 2 S-Adenosyl-L-methionine + Uroporphyrinogen III <=> 2 S-Adenosyl-L-homocysteine + Precorrin 2 (R03194, EC 2.1.1.107). Catalysed by uroporphyrin-III C-methyltransferase: HALDL1_16320.
(7) Precorrin 2 => Sirohydrochlorin. Precorrin 2 + NAD+ <=> Sirohydrochlorin + NADH + H+ (R03947, EC 1.3.1.76). Catalysed by precorrin-2 dehydrogenase: HALDL1_13870.
(8) Sirohydrochlorin => Siroheme. Reaction R02864. No gene is listed for this step.

Menaquinone biosynthesis, chorismate (+ polyprenyl-PP) => menaquinol (module M00116, partly present)
(1) Chorismate <=> Isochorismate (R01717, EC 5.4.4.2). Catalysed by menaquinone-specific isochorismate synthase: HALDL1_10895.
(2) Isochorismate => 2-Succinyl-5-enolpyruvyl-6-hydroxy-3-cyclohexene-1-carboxylate. Isochorismate + 2-Oxoglutarate <=> 2-Succinyl-5-enolpyruvyl-6-hydroxy-3-cyclohexene-1-carboxylate + CO2 (R08165, EC 2.2.1.9). Catalysed by 2-succinyl-5-enolpyruvyl-6-hydroxy-3-cyclohexene-1-carboxylate synthase: HALDL1_10900.
(3) 2-Succinyl-5-enolpyruvyl-6-hydroxy-3-cyclohexene-1-carboxylate => (1R,6R)-6-Hydroxy-2-succinylcyclohexa-2,4-diene-1-carboxylate. Reaction R08166. No gene is listed for this step.
(4) (1R,6R)-6-Hydroxy-2-succinylcyclohexa-2,4-diene-1-carboxylate => 2-Succinylbenzoate. 2-Succinylbenzoate + H2O <=> (1R,6R)-6-Hydroxy-2-succinylcyclohexa-2,4-diene-1-carboxylate (R04031, EC 4.2.1.113). Catalysed by o-succinylbenzoate synthase: HALDL1_10935.
(5) 2-Succinylbenzoate => 2-Succinylbenzoyl-CoA. ATP + 2-Succinylbenzoate + CoA <=> AMP + Diphosphate + 2-Succinylbenzoyl-CoA (R04030, EC 6.2.1.26). Catalysed by o-succinylbenzoate---CoA ligase: HALDL1_10940.
(6) 2-Succinylbenzoyl-CoA => 1,4-Dihydroxy-2-naphthoyl-CoA. 2-Succinylbenzoyl-CoA <=> 1,4-Dihydroxy-2-naphthoyl-CoA + H2O (R07263, EC 4.1.3.36). Catalysed by naphthoate synthase: HALDL1_10910.
(7) 1,4-Dihydroxy-2-naphthoyl-CoA => 1,4-Dihydroxy-2-naphthoate. Reaction R07262. No gene is listed for this step.
(8) 1,4-Dihydroxy-2-naphthoate + all-trans-Polyprenyl diphosphate => Demethylmenaquinol. all-trans-Polyprenyl diphosphate + 1,4-Dihydroxy-2-naphthoate <=> Demethylmenaquinol + Diphosphate + CO2 (R10757, EC 2.5.1.74). Catalysed by 1,4-dihydroxy-2-naphthoate polyprenyltransferase: HALDL1_10930.
(9) Demethylmenaquinol => Menaquinol. Reaction R09736. No gene is listed for this step.

Coenzyme A biosynthesis, archaea, 2-oxoisovalerate => 4-phosphopantoate => CoA (module M00914, partly present)
(1) 3-Methyl-2-oxobutanoic acid => 2-Dehydropantoate. Reaction R01226. No gene is listed for this step.
(2) 2-Dehydropantoate => (R)-Pantoate. (R)-Pantoate + NADP+ <=> 2-Dehydropantoate + NADPH + H+ (R02472, EC 1.1.1.169). Catalysed by 2-dehydropantoate 2-reductase: HALDL1_08015.
(3) (R)-Pantoate => (R)-4-Phosphopantoate. ATP + (R)-Pantoate <=> ADP + (R)-4-Phosphopantoate (R09378, EC 2.7.1.169). Catalysed by pantoate kinase: HALDL1_05405.
(4) (R)-4-Phosphopantoate => D-4'-Phosphopantothenate. ATP + (R)-4-Phosphopantoate + beta-Alanine <=> AMP + Diphosphate + D-4'-Phosphopantothenate (R09379, EC 6.3.2.36). Catalysed by 4-phosphopantoate---beta-alanine ligase: HALDL1_05400.
(5) D-4'-Phosphopantothenate => (R)-4'-Phosphopantothenoyl-L-cysteine. CTP + D-4'-Phosphopantothenate + L-Cysteine <=> CMP + Diphosphate + (R)-4'-Phosphopantothenoyl-L-cysteine (R04231, EC 6.3.2.5). Catalysed by phosphopantothenoylcysteine decarboxylase / phosphopantothenate---cysteine ligase: HALDL1_06980.
(6) (R)-4'-Phosphopantothenoyl-L-cysteine => Pantetheine 4'-phosphate. (R)-4'-Phosphopantothenoyl-L-cysteine <=> Pantetheine 4'-phosphate + CO2 (R03269, EC 4.1.1.36). Catalysed by phosphopantothenoylcysteine decarboxylase / phosphopantothenate---cysteine ligase: HALDL1_06980.
(7) Pantetheine 4'-phosphate => Dephospho-CoA. ATP + Pantetheine 4'-phosphate <=> Diphosphate + Dephospho-CoA (R03035, EC 2.7.7.3). Catalysed by pantetheine-phosphate adenylyltransferase: HALDL1_11870.
(8) Dephospho-CoA => CoA. GTP + Dephospho-CoA <=> GDP + CoA (R12608, EC 2.7.1.237). Catalysed by GTP-dependent dephospho-CoA kinase: HALDL1_15130.

Riboflavin biosynthesis, fungi, GTP => riboflavin/FMN/FAD (module M00911, partly present)
(1) GTP => 2,5-Diamino-6-(5-phospho-D-ribosylamino)pyrimidin-4(3H)-one. Reaction R00425. No gene is listed for this step.
(2) 2,5-Diamino-6-(5-phospho-D-ribosylamino)pyrimidin-4(3H)-one => 2,5-Diamino-6-(5-phospho-D-ribitylamino)pyrimidin-4(3H)-one. 2,5-Diamino-6-(5-phospho-D-ribosylamino)pyrimidin-4(3H)-one + NADH + H+ <=> 2,5-Diamino-6-(5-phospho-D-ribitylamino)pyrimidin-4(3H)-one + NAD+ (R09375, EC 1.1.1.302). Catalysed by 2,5-diamino-6-(ribosylamino)-4(3H)-pyrimidinone 5'-phosphate reductase: HALDL1_09735. Alternatively: 2,5-Diamino-6-(5-phospho-D-ribosylamino)pyrimidin-4(3H)-one + NADPH + H+ <=> 2,5-Diamino-6-(5-phospho-D-ribitylamino)pyrimidin-4(3H)-one + NADP+ (R09376, EC 1.1.1.302). Catalysed by 2,5-diamino-6-(ribosylamino)-4(3H)-pyrimidinone 5'-phosphate reductase: HALDL1_09735.
(3) 2,5-Diamino-6-(5-phospho-D-ribitylamino)pyrimidin-4(3H)-one => 5-Amino-6-(5'-phospho-D-ribitylamino)uracil. Reaction R09377. No gene is listed for this step.
(4) 5-Amino-6-(5'-phospho-D-ribitylamino)uracil => 5-Amino-6-(1-D-ribitylamino)uracil. Reaction R07280. No gene is listed for this step.
(5) New starting compound: D-Ribulose 5-phosphate => L-3,4-Dihydroxybutan-2-one 4-phosphate. D-Ribulose 5-phosphate <=> L-3,4-Dihydroxybutan-2-one 4-phosphate + Formate (R07281, EC 4.1.99.12). Catalysed by 3,4-dihydroxy 2-butanone 4-phosphate synthase: HALDL1_15540.
(6) 5-Amino-6-(1-D-ribitylamino)uracil + L-3,4-Dihydroxybutan-2-one 4-phosphate => 6,7-Dimethyl-8-(D-ribityl)lumazine. 5-Amino-6-(1-D-ribitylamino)uracil + L-3,4-Dihydroxybutan-2-one 4-phosphate <=> 6,7-Dimethyl-8-(D-ribityl)lumazine + 2 H2O + Orthophosphate (R04457, EC 2.5.1.78). Catalysed by 6,7-dimethyl-8-ribityllumazine synthase: HALDL1_07345.
(7) 6,7-Dimethyl-8-(D-ribityl)lumazine => Riboflavin. 2 6,7-Dimethyl-8-(D-ribityl)lumazine <=> Riboflavin + 5-Amino-6-(1-D-ribitylamino)uracil (R00066, EC 2.5.1.9). Catalysed by riboflavin synthase: HALDL1_03185.
(8) Riboflavin => FMN. Reaction R00549. No gene is listed for this step.
(9) FMN => FAD. Reaction R00161. No gene is listed for this step.

C1-unit interconversion, prokaryotes (module M00140, partly present)
(1) Tetrahydrofolate => 5,10-Methylenetetrahydrofolate. 5,10-Methylenetetrahydrofolate + Glycine + H2O <=> Tetrahydrofolate + L-Serine (R00945, EC 2.1.2.1). Catalysed by glycine hydroxymethyltransferase: glyA (HALDL1_12245).
(2) 5,10-Methylenetetrahydrofolate <=> 5,10-Methenyltetrahydrofolate. 5,10-Methylenetetrahydrofolate + NADP+ <=> 5,10-Methenyltetrahydrofolate + NADPH (R01220, EC 1.5.1.5). Catalysed by methylenetetrahydrofolate dehydrogenase (NADP+) / methenyltetrahydrofolate cyclohydrolase: HALDL1_12255.
(3) 5,10-Methenyltetrahydrofolate <=> 10-Formyltetrahydrofolate. 5,10-Methenyltetrahydrofolate + H2O <=> 10-Formyltetrahydrofolate + H+ (R01655, EC 3.5.4.9). Catalysed by methylenetetrahydrofolate dehydrogenase (NADP+) / methenyltetrahydrofolate cyclohydrolase: HALDL1_12255.
(4) 10-Formyltetrahydrofolate => Tetrahydrofolate. Reaction R00943. No gene is listed for this step.

Heme biosynthesis, archaea, siroheme => heme (module M00847, partly present)
(1) Siroheme => 12,18-Didecarboxysiroheme. Siroheme <=> 12,18-Didecarboxysiroheme + 2 CO2 (R12000, EC 4.1.1.111). Catalysed by siroheme decarboxylase: HALDL1_13875, HALDL1_14550.
(2) 12,18-Didecarboxysiroheme => Fe-coproporphyrin III. Reaction R12001. No gene is listed for this step.
(3) Fe-coproporphyrin III => Heme. Fe-coproporphyrin III + 2 Hydrogen peroxide <=> Heme + 2 CO2 + 4 H2O (R11522, EC 1.3.98.5). Catalysed by hydrogen peroxide-dependent heme synthase: HALDL1_15020.

Lipoic acid biosynthesis, plants and bacteria, octanoyl-ACP => dihydrolipoyl-E2/H (module M00881, partly present)
(1) Octanoyl-[acp] => [Lipoyl-carrier protein E2]-N6-octanoyl-L-lysine. Reaction R12427. No gene is listed for this step.
(2) [Lipoyl-carrier protein E2]-N6-octanoyl-L-lysine => Enzyme N6-(dihydrolipoyl)lysine. [Lipoyl-carrier protein E2]-N6-octanoyl-L-lysine + [Fe-S] cluster scaffold protein carrying a [4Fe-4S]2+ cluster + 2 S-Adenosyl-L-methionine + 2 Reduced [2Fe-2S] ferredoxin + 8 H+ <=> Enzyme N6-(dihydrolipoyl)lysine + [Fe-S] cluster scaffold protein + 2 Hydrogen sulfide + 4 Fe2+ + 2 L-Methionine + 2 5'-Deoxyadenosine + 2 Oxidized [2Fe-2S] ferredoxin (R12423, EC 2.8.1.8). Catalysed by lipoyl synthase: HALDL1_02420.
(3) From the substrate of step 1: Octanoyl-[acp] => [Glycine cleavage system H]-N6-octanoyl-L-lysine. Reaction R12428. No gene is listed for this step.
(4) [Glycine cleavage system H]-N6-octanoyl-L-lysine => Dihydrolipoylprotein. [Glycine cleavage system H]-N6-octanoyl-L-lysine + [Fe-S] cluster scaffold protein carrying a [4Fe-4S]2+ cluster + 2 S-Adenosyl-L-methionine + 2 Reduced [2Fe-2S] ferredoxin + 8 H+ <=> Dihydrolipoylprotein + [Fe-S] cluster scaffold protein + 2 Hydrogen sulfide + 4 Fe2+ + 2 L-Methionine + 2 5'-Deoxyadenosine + 2 Oxidized [2Fe-2S] ferredoxin (R12424, EC 2.8.1.8). Catalysed by lipoyl synthase: HALDL1_02420.

Further reactions
- Sirohydrochlorin => Cobalt-sirohydrochlorin. Sirohydrochlorin + Cobalt ion <=> Cobalt-sirohydrochlorin + 2 H+ (R05807, EC 4.99.1.3). Catalysed by sirohydrochlorin cobaltochelatase: HALDL1_10845.
- L-Glutamate => L-Glutamyl-tRNA(Glu). tRNA(Glu) + L-Glutamate + ATP <=> L-Glutamyl-tRNA(Glu) + Diphosphate + AMP (R05578, EC 6.1.1.17). Catalysed by glutamyl-tRNA synthetase: HALDL1_11715.
- 3-Ketoglutaryl-[acp] methyl ester => 3-Hydroxyglutaryl-[acp] methyl ester. 3-Ketoglutaryl-[acp] methyl ester + NADPH + H+ <=> 3-Hydroxyglutaryl-[acp] methyl ester + NADP+ (R10116, EC 1.1.1.100). Catalysed by 3-oxoacyl-[acyl-carrier protein] reductase: HALDL1_03235, HALDL1_04900, HALDL1_11315, fabG (HALDL1_15560).
- 3-Ketopimeloyl-[acp] methyl ester => 3-Hydroxypimeloyl-[acp] methyl ester. 3-Ketopimeloyl-[acp] methyl ester + NADPH + H+ <=> 3-Hydroxypimeloyl-[acp] methyl ester + NADP+ (R10120, EC 1.1.1.100). Catalysed by 3-oxoacyl-[acyl-carrier protein] reductase: HALDL1_03235, HALDL1_04900, HALDL1_11315, fabG.
- Adenylyl-[sulfur-carrier protein] => Thiocarboxy-[sulfur-carrier protein]. [Enzyme]-S-sulfanylcysteine + Adenylyl-[sulfur-carrier protein] + Reduced acceptor <=> AMP + Thiocarboxy-[sulfur-carrier protein] + [Enzyme]-cysteine + Acceptor (R07461, EC 2.8.1.4). Catalysed by tRNA uracil 4-sulfurtransferase: HALDL1_09935.
- Thiamin monophosphate => Thiamin diphosphate. ATP + Thiamin monophosphate <=> ADP + Thiamin diphosphate (R00617, EC 2.7.4.16). Catalysed by thiamine-monophosphate kinase: HALDL1_14975.
- Cob(II)yrinate a,c diamide => Adenosyl cobyrinate a,c diamide. 2 ATP + 2 Cob(II)yrinate a,c diamide + [Reduced NADPH---hemoprotein reductase] <=> 2 Triphosphate + 2 Adenosyl cobyrinate a,c diamide + [Oxidized NADPH---hemoprotein reductase] (R12184, EC 2.5.1.17). Catalysed by cob(I)alamin adenosyltransferase: HALDL1_12765; cob(I)alamin adenosyltransferase: HALDL1_04990.
- Adenosyl cobyrinate hexaamide => Adenosyl cobinamide. ATP + Adenosyl cobyrinate hexaamide + (R)-1-Aminopropan-2-ol <=> ADP + Orthophosphate + Adenosyl cobinamide (R07302, EC 6.3.1.10). Catalysed by adenosylcobinamide-phosphate synthase: HALDL1_05000.
- Adenosyl cobyrinate hexaamide => Adenosyl cobinamide phosphate. Adenosyl cobyrinate hexaamide + D-1-Aminopropan-2-ol O-phosphate + ATP <=> Adenosyl cobinamide phosphate + ADP + Orthophosphate (R06529, EC 6.3.1.10). Catalysed by adenosylcobinamide-phosphate synthase: HALDL1_05000.
- Adenosine-GDP-cobinamide + alpha-Ribazole => Cobamide coenzyme. Cobamide coenzyme + GMP <=> Adenosine-GDP-cobinamide + alpha-Ribazole (R05223, EC 2.7.8.26). Catalysed by adenosylcobinamide-GDP ribazoletransferase: HALDL1_05005.
- 3-Hydroxy-L-kynurenine => 3-Hydroxyanthranilate. 3-Hydroxy-L-kynurenine + H2O <=> 3-Hydroxyanthranilate + L-Alanine (R02668, EC 3.7.1.3). Catalysed by kynureninase: HALDL1_08925.
- Deamino-NAD+ => NAD+. ATP + Deamino-NAD+ + Ammonia <=> AMP + Diphosphate + NAD+ (R00189, EC 6.3.1.5). Catalysed by NAD+ synthase: HALDL1_15065.
- 6-(Hydroxymethyl)-7,8-dihydropterin => Dihydropteroate. 6-(Hydroxymethyl)-7,8-dihydropterin + 4-Aminobenzoate <=> Dihydropteroate + H2O (R03066, EC 2.5.1.15). Catalysed by dihydropteroate synthase: HALDL1_10480.
- 6-Hydroxymethyl-7,8-dihydropterin diphosphate => Dihydropteroate. 6-Hydroxymethyl-7,8-dihydropterin diphosphate + 4-Aminobenzoate <=> Diphosphate + Dihydropteroate (R03067, EC 2.5.1.15). Catalysed by dihydropteroate synthase: HALDL1_10480.
- UDP-glucose => UDP-glucuronate. UDP-glucose + H2O + 2 NAD+ <=> UDP-glucuronate + 2 NADH + 2 H+ (R00286, EC 1.1.1.22). Catalysed by UDPglucose 6-dehydrogenase: HALDL1_11090.
- L-Tyrosine => Tyramine. L-Tyrosine <=> Tyramine + CO2 (R00736, EC 4.1.1.25). Catalysed by tyrosine decarboxylase / aspartate 1-decarboxylase: HALDL1_05815.
- L-Valine <=> 3-Methyl-2-oxobutanoic acid. L-Valine + 2-Oxoglutarate <=> 3-Methyl-2-oxobutanoic acid + L-Glutamate (R01214, EC 2.6.1.42). Catalysed by branched-chain amino acid aminotransferase: HALDL1_06075, HALDL1_15510.
- L-Aspartate => beta-Alanine. L-Aspartate <=> beta-Alanine + CO2 (R00489, EC 4.1.1.11). Catalysed by tyrosine decarboxylase / aspartate 1-decarboxylase: HALDL1_05815.
- 3-Aminopropanal => beta-Alanine. 3-Aminopropanal + NAD+ + H2O <=> beta-Alanine + NADH + H+ (R00904, EC 1.2.1.3). Catalysed by aldehyde dehydrogenase (NAD+): HALDL1_02675, HALDL1_08285, HALDL1_12375, HALDL1_15555.
- Dihydrolipoylprotein => Enzyme N6-(dihydrolipoyl)lysine. Dihydrolipoylprotein + Lipoyl-carrier protein E2 <=> Glycine cleavage system H + Enzyme N6-(dihydrolipoyl)lysine (R12432, EC 2.3.1.204). Catalysed by lipoyl-[GcvH]:protein N-lipoyltransferase: HALDL1_02780.
- D-Ribose 5-phosphate + D-Glyceraldehyde 3-phosphate + L-Glutamine => Pyridoxal phosphate. D-Ribose 5-phosphate + D-Glyceraldehyde 3-phosphate + L-Glutamine <=> Pyridoxal phosphate + L-Glutamate + 3 H2O + Orthophosphate (R10089, EC 4.3.3.6). Catalysed by pyridoxal 5'-phosphate synthase pdxS subunit: HALDL1_13965; pyridoxal 5'-phosphate synthase pdxT subunit: HALDL1_03055.
- 7,8-Dihydroneopterin 3'-triphosphate => 7,8-Dihydroneopterin. 7,8-Dihydroneopterin 3'-triphosphate + 3 H2O <=> 7,8-Dihydroneopterin + 3 Orthophosphate (R04620, EC 3.1.3.1). Catalysed by alkaline phosphatase D: HALDL1_10435.
- Heme => Heme O. Heme + H2O + trans,trans-Farnesyl diphosphate <=> Heme O + Diphosphate (R07411, EC 2.5.1.141). Catalysed by heme o synthase: HALDL1_07510.
- Heme O => Heme A. Heme O + H2O + 2 Acceptor <=> Heme A + 2 Reduced acceptor (R07412, EC 1.17.99.9). Catalysed by heme a synthase: HALDL1_12915.
- 7,8-Dihydroneopterin 3'-triphosphate => 6-Pyruvoyltetrahydropterin. 7,8-Dihydroneopterin 3'-triphosphate <=> 6-Pyruvoyltetrahydropterin + Triphosphate (R04286, EC 4.2.3.12). Catalysed by 6-pyruvoyltetrahydropterin/6-carboxytetrahydropterin synthase: HALDL1_00140.
- NAD+ => NADP+. ATP + NAD+ <=> ADP + NADP+ (R00104, EC 2.7.1.23). Catalysed by NAD+ kinase: HALDL1_07015, HALDL1_14500.
- Enzyme N6-(dihydrolipoyl)lysine <=> Enzyme N6-(lipoyl)lysine. Enzyme N6-(dihydrolipoyl)lysine + NAD+ <=> Enzyme N6-(lipoyl)lysine + NADH + H+ (R07618, EC 1.8.1.4). Catalysed by dihydrolipoyl dehydrogenase: HALDL1_02400, HALDL1_04660.
- L-Methionine => S-Adenosyl-L-methionine. Orthophosphate + Diphosphate + S-Adenosyl-L-methionine <=> ATP + L-Methionine + H2O (R00177, EC 2.5.1.6). Catalysed by S-adenosylmethionine synthetase: HALDL1_09930.
- Nicotinate => Nicotinate D-ribonucleotide. Nicotinate D-ribonucleotide + Diphosphate + ADP + Orthophosphate <=> Nicotinate + 5-Phospho-alpha-D-ribose 1-diphosphate + ATP + H2O + H+ (R01724, EC 6.3.4.21). Catalysed by nicotinate phosphoribosyltransferase: HALDL1_02810.
- Cob(I)alamin => Cobamide coenzyme. ATP + Cob(I)alamin <=> Triphosphate + Cobamide coenzyme (R01492, EC 2.5.1.17). Catalysed by cob(I)alamin adenosyltransferase: HALDL1_12765; cob(I)alamin adenosyltransferase: HALDL1_04990.
- Octanoic acid => [Lipoyl-carrier protein E2]-N6-octanoyl-L-lysine. ATP + Octanoic acid + Lipoyl-carrier protein E2 <=> [Lipoyl-carrier protein E2]-N6-octanoyl-L-lysine + AMP + Diphosphate (R12429, EC 6.3.1.20). Catalysed by lipoate---protein ligase: HALDL1_05030.

Modules complete in this genome
- Adenine ribonucleotide biosynthesis, IMP => ADP,ATP (M00049)
- De novo pyrimidine biosynthesis, glutamine (+ PRPP) => UMP (M00051)
- Pyrimidine ribonucleotide biosynthesis, UMP => UDP/UTP,CDP/CTP (M00052)
- F420 biosynthesis, archaea (M00378)
- Molybdenum cofactor biosynthesis, GTP => molybdenum cofactor (M00880)
- Pyridoxal phosphate biosynthesis, R5P + glyceraldehyde-3P + glutamine => pyridoxal-P (M00916)
